# Cardiolipin Biosynthesis CL(a-13:0/i-12:0/18:2(9Z,11Z)/i-21:0) (SMP0045273, PW046178)

Organism: Homo sapiens
Category: Disease

## Summary
Cardiolipin (CL) is an important component of the inner mitochondrial membrane where it constitutes about 20% of the total lipid composition. It is essential for the optimal function of numerous enzymes that are involved in mitochondrial energy metabolism. (Wikipedia) Cardiolipin biosynthesis occurs mainly in the mitochondria, but there also exists an alternative synthesis route for CDP-diacylglycerol that takes place in the endoplasmic reticulum. This second route may supplement this pathway. All membrane-localized enzymes are coloured dark green in the image. First, dihydroxyacetone phosphate (or glycerone phosphate) from glycolysis is used by the cytosolic enzyme glycerol-3-phosphate dehydrogenase [NAD(+)] to synthesize sn-glycerol 3-phosphate. Second, the mitochondrial outer membrane enzyme glycerol-3-phosphate acyltransferase esterifies an acyl-group to the sn-1 position of sn-glycerol 3-phosphate to form 1-acyl-sn-glycerol 3-phosphate (lysophosphatidic acid or LPA). Third, the enzyme 1-acyl-sn-glycerol-3-phosphate acyltransferase converts LPA into phosphatidic acid (PA or 1,2-diacyl-sn-glycerol 3-phosphate) by esterifying an acyl-group to the sn-2 position of the glycerol backbone. PA is then transferred to the inner mitochondrial membrane to continue cardiolipin synthesis. Fourth, magnesium-dependent phosphatidate cytidylyltransferase catalyzes the conversion of PA into CDP-diacylglycerol. Fifth, CDP-diacylglycerol--glycerol-3-phosphate 3-phosphatidyltransferase synthesizes phosphatidylglycerophosphate (PGP). Sixth, phosphatidylglycerophosphatase and protein-tyrosine phosphatase dephosphorylates PGP to form phosphatidylglycerol (PG). Last, cardiolipin synthase catalyzes the synthesis of cardiolipin by transferring a phosphatidyl group from a second CDP-diacylglycerol to PG. It requires a divalent metal cation cofactor. Newly synthesized cardiolipins undergo remodeling, a process carried out by the enzyme tafazzin. A mutated tafazzin gene disrupts this post-synthetic remodeling and causes Barth syndrome (BTHS), an X-linked human disease (PMID: 16973164). BTHS patients seem to lack acyl specificity and consequently, many potential cardiolipin species can exist (PMID: 16226238).

## Reactions and transport
1. NADH + Dihydroxyacetone phosphate + Hydrogen Ion => NAD + Glycerol 3-phosphate; catalysed by Glycerol-3-phosphate dehydrogenase [NAD(+)], cytoplasmic (GPD1)
2. Anteisotridecanoyl-CoA + Glycerol 3-phosphate => Coenzyme A + LPA(a-13:0/0:0); catalysed by Glycerol-3-phosphate acyltransferase 1, mitochondrial (GPAM)
3. Isododecanoyl-CoA + LPA(a-13:0/0:0) => Coenzyme A + PA(a-13:0/i-12:0); catalysed by 1-acyl-sn-glycerol-3-phosphate acyltransferase epsilon (AGPAT5)
4. PA(a-13:0/i-12:0) + Cytidine triphosphate => CDP-DG(a-13:0/i-12:0) + Pyrophosphate; catalysed by Phosphatidate cytidylyltransferase 2 (CDS2); EC 2.7.7.41
5. CDP-DG(a-13:0/i-12:0) + Glycerol 3-phosphate => Cytidine monophosphate + PGP(a-13:0/i-12:0); catalysed by CDP-diacylglycerol--glycerol-3-phosphate 3-phosphatidyltransferase, mitochondrial (PGS1); EC 2.7.8.5
6. Water + PGP(a-13:0/i-12:0) => PG(a-13:0/i-12:0) + Phosphate; catalysed by Phosphatidylglycerophosphatase and protein-tyrosine phosphatase 1 (PTPMT1)
7. PG(a-13:0/i-12:0) + CDP-DG(18:2(9Z,11Z)/i-21:0) => CL(a-13:0/i-12:0/18:2(9Z,11Z)/i-21:0) + Cytidine monophosphate; catalysed by Cardiolipin synthase (CRLS1)

## Linked pathways
Glycolysis via Dihydroxyacetone phosphate

## Proteins
Phosphatidate cytidylyltransferase 2 (CDS2, O95674); Cardiolipin synthase (CRLS1, Q9UJA2); CDP-diacylglycerol--glycerol-3-phosphate 3-phosphatidyltransferase, mitochondrial (PGS1, Q32NB8); Glycerol-3-phosphate acyltransferase 1, mitochondrial (GPAM, Q9HCL2); Glycerol-3-phosphate dehydrogenase [NAD(+)], cytoplasmic (GPD1, P21695); Phosphatidylglycerophosphatase and protein-tyrosine phosphatase 1 (PTPMT1, Q8WUK0); 1-acyl-sn-glycerol-3-phosphate acyltransferase epsilon (AGPAT5, Q9NUQ2)

## Metabolites
Anteisotridecanoyl-CoA; CDP-DG(18:2(9Z,11Z)/i-21:0); CDP-DG(a-13:0/i-12:0); CL(a-13:0/i-12:0/18:2(9Z,11Z)/i-21:0); Coenzyme A; Cytidine monophosphate; Cytidine triphosphate; Dihydroxyacetone phosphate; Glycerol 3-phosphate; Hydrogen Ion; Isododecanoyl-CoA; LPA(a-13:0/0:0); NAD; NADH; PA(a-13:0/i-12:0); PG(a-13:0/i-12:0); PGP(a-13:0/i-12:0); Phosphate; Pyrophosphate; Water

## References
PMID 16678169, PMID 21173190, PMID 22409430, PMID 18238778, PMID 16460752, PMID 24549054, PMID 7772607, PMID 14702039, PMID 17974005